One subsystem of Path2Models BMID000000140389, a genome-scale metabolic model of Brucella suis VBI22: 5 reactions and 14 genes.
The model assigns no subsystems; reactions are grouped by the KEGG pathway of their KEGG reaction, so a group may be only a fragment of its pathway. Arrows are two-way because the pipeline did not curate directions.

- H(+) + NADH(2-) + acetyl-CoA(4-) <-> CoA + acetaldehyde + NAD(+) in the intracellular. acetaldehyde:NAD+ oxidoreductase (CoA-acetylating) (EC 1.2.1.10), encoded by MetaCyc_GJTI_2625_MONOMER or MetaCyc_GJTI_2899_MONOMER or MetaCyc_GJTI_3135_MONOMER or MetaCyc_GJTI_3241_MONOMER or MetaCyc_GJTI_3287_MONOMER or MetaCyc_GJTI_3306_MONOMER or MetaCyc_GJTI_3390_MONOMER or MetaCyc_GJTI_3406_MONOMER or MetaCyc_GJTI_204_MONOMER or MetaCyc_GJTI_212_MONOMER or MetaCyc_GJTI_373_MONOMER.
- pyruvate + acetaldehyde <-> 4-hydroxy-2-oxopentanoate in the intracellular. 4-hydroxy-2-oxopentanoate pyruvate-lyase (acetaldehyde-forming) (EC 4.1.3.39), encoded by MetaCyc_GJTI_3391_MONOMER.
- H2O + 2-Hydroxy-2,4-pentadienoate <-> 4-hydroxy-2-oxopentanoate in the intracellular. R02601 (EC 4.2.1.-, 4.2.1.80), encoded by MetaCyc_GJTI_3393_MONOMER.
- 2 H(+) + NADH(2-) + salicylate + dioxygen <-> CO(2) + catechol + H2O + NAD(+) in the intracellular. salicylate,NADH:oxygen oxidoreductase (1-hydroxylating, decarboxylating) (EC 1.14.13.1), encoded by MetaCyc_GJTI_751_MONOMER.
- H(+) + (3E)-2-oxohex-3-enedioate <-> CO(2) + 2-Hydroxy-2,4-pentadienoate in the intracellular. 4-Oxalocrotonate carboxy-lyase (EC 4.1.1.77), encoded by MetaCyc_GJTI_3393_MONOMER.

Subsystem: Dioxin degradation